lovastatin biosynthesis in an organism or community that the file does not name
Subsystem of Generated from BioCyc Pathway/Genome Database (bernardnguyen/RetSynth), a genome-scale metabolic model of an organism or community that the file does not name. It holds 7 reactions and 6 genes.

- 9 malonyl-CoA + lovastatin nonaketide synthase + S-adenosyl-L-methionine + 11 NADPH + 19 H+ → dihydromonacolin L-[lovastatin nonaketide synthase] + S-adenosyl-L-homocysteine + 9 CO2 + 9 CoA + 6 H2O + 11 NADP+ in the CCO-CYTOSOL. 2.3.1.161-RXN, encoded by ATEG_09961 and ATEG_09963.
- dihydromonacolin L-[lovastatin nonaketide synthase] + H2O → lovastatin nonaketide synthase + dihydromonacolin L acid + H+ in the CCO-CYTOSOL. RXN-15690 (EC 3.1.2.31), encoded by ATEG_09962.
- dihydromonacolin L acid + oxygen + NADPH + H+ → 3alpha-hydroxy-3,5-dihydromonacolin L acid + NADP+ + H2O in the CCO-CYTOSOL. RXN-15671, encoded by G-34492.
- 3alpha-hydroxy-3,5-dihydromonacolin L acid → monacolin L acid + H2O in the CCO-CYTOSOL. RXN-15672, no gene assigned.
- monacolin L acid + oxygen + NADPH + H+ → monacolin J acid + NADP+ + H2O in the CCO-CYTOSOL. RXN-15674 (EC 1.14.13.198), encoded by G-34492.
- monacolin J acid + (S)-2-methylbutanoyl-[2-methylbutanoate polyketide synthase] → lovastatin acid + a holo-2-methylbutanoate polyketide synthase in the CCO-CYTOSOL. RXN-15694 (EC 2.3.1.238), encoded by G-34493.
- 2 malonyl-CoA + a holo-2-methylbutanoate polyketide synthase + S-adenosyl-L-methionine + 2 NADPH + 3 H+ → (S)-2-methylbutanoyl-[2-methylbutanoate polyketide synthase] + S-adenosyl-L-homocysteine + 2 CO2 + 2 CoA + H2O + 2 NADP+ in the CCO-CYTOSOL. RXN-15718 (EC 2.3.1.244), encoded by G-34497.

Genes: ATEG_09961, ATEG_09963, G-34497, ATEG_09962, G-34492, G-34493